# Cardiolipin Biosynthesis CL(i-13:0/i-19:0/22:0/a-25:0) (SMP0473001)

Organism: Homo sapiens
Category: Metabolite Pathway / Metabolic

## Summary
Cardiolipin (CL) is an important component of the inner mitochondrial membrane where it constitutes about 20% of the total lipid composition. It is essential for the optimal function of numerous enzymes that are involved in mitochondrial energy metabolism (Wikipedia). Cardiolipin biosynthesis occurs mainly in the mitochondria, but there also exists an alternative synthesis route for CDP-diacylglycerol that takes place in the endoplasmic reticulum. This second route may supplement this pathway. All membrane-localized enzymes are coloured dark green in the image. First, dihydroxyacetone phosphate (or glycerone phosphate) from glycolysis is used by the cytosolic enzyme glycerol-3-phosphate dehydrogenase [NAD(+)] to synthesize sn-glycerol 3-phosphate. Second, the mitochondrial outer membrane enzyme glycerol-3-phosphate acyltransferase esterifies an acyl-group to the sn-1 position of sn-glycerol 3-phosphate to form 1-acyl-sn-glycerol 3-phosphate (lysophosphatidic acid or LPA). Third, the enzyme 1-acyl-sn-glycerol-3-phosphate acyltransferase converts LPA into phosphatidic acid (PA or 1,2-diacyl-sn-glycerol 3-phosphate) by esterifying an acyl-group to the sn-2 position of the glycerol backbone. PA is then transferred to the inner mitochondrial membrane to continue cardiolipin synthesis. Fourth, magnesium-dependent phosphatidate cytidylyltransferase catalyzes the conversion of PA into CDP-diacylglycerol. Fifth, CDP-diacylglycerol--glycerol-3-phosphate 3-phosphatidyltransferase synthesizes phosphatidylglycerophosphate (PGP). Sixth, phosphatidylglycerophosphatase and protein-tyrosine phosphatase dephosphorylates PGP to form phosphatidylglycerol (PG). Last, cardiolipin synthase catalyzes the synthesis of cardiolipin by transferring a phosphatidyl group from a second CDP-diacylglycerol to PG. It requires a divalent metal cation cofactor.

## References
PMID 16678169, PMID 21173190, PMID 22409430, PMID 16460752, PMID 24549054, PMID 7772607, PMID 14702039, PMID 17974005